Pathway: C5-Branched dibasic acid metabolism - Mycobacterium tuberculosis Haarlem/NITR202
KEGG pathway mtuh00660
Organism: Mycobacterium tuberculosis Haarlem/NITR202 (Prokaryotes > Bacteria > Actinomycetota > Mycobacterium)
Projected from a reference pathway through KEGG orthologs, so not all of it need apply to this organism.
Class: Metabolism > Carbohydrate metabolism

Isoleucine biosynthesis, pyruvate => 2-oxobutanoate (module M00535, partly present)
1) Pyruvate => (R)-2-Methylmalate. Reaction R07399. No gene is listed for this step.
2) (R)-2-Methylmalate <=> 2-Methylmaleate. (R)-2-Methylmalate <=> 2-Methylmaleate + H2O (R03896, EC 4.2.1.35). Catalysed by 3-isopropylmalate/(R)-2-methylmalate dehydratase large subunit: I917_20975; 3-isopropylmalate/(R)-2-methylmalate dehydratase small subunit: leuD (I917_20970).
3) 2-Methylmaleate <=> D-erythro-3-Methylmalate. 2-Methylmaleate + H2O <=> D-erythro-3-Methylmalate (R03898, EC 4.2.1.35). Catalysed by 3-isopropylmalate/(R)-2-methylmalate dehydratase large subunit: I917_20975; 3-isopropylmalate/(R)-2-methylmalate dehydratase small subunit: leuD.
4) D-erythro-3-Methylmalate <=> 2-Oxobutanoate. 2-Oxobutanoate + CO2 + NADH + H+ <=> D-erythro-3-Methylmalate + NAD+ (R00994, EC 1.1.1.85). Catalysed by 3-isopropylmalate dehydrogenase: I917_21025.

Further reactions
Pyruvate => (S)-2-Acetolactate. (S)-2-Acetolactate + CO2 <=> 2 Pyruvate (R00226, EC 2.2.1.6). Catalysed by acetolactate synthase I/II/III large subunit: I917_24615.
Itaconate <=> Itaconyl-CoA. ATP + Itaconate + CoA <=> ADP + Orthophosphate + Itaconyl-CoA (R02404, EC 6.2.1.5). Catalysed by succinyl-CoA synthetase alpha subunit: I917_06710; succinyl-CoA synthetase beta subunit: sucC (I917_06705).
